One subsystem of 1308.1128 (emmamglass/ProbioticsAndWomensHealth), a genome-scale metabolic model of Streptococcus thermophilus: 13 reactions and 16 genes.
The model file names no subsystems; reactions are grouped by the subsystem or pathway that their identifiers have in BiGG, VMH, KEGG or MetaCyc, so a group may be only a fragment of its pathway.
Gene identifiers with a prefix, such as sdz:Asd1617_00381, appear to be sequence matches in KEGG and can belong to other species.

1. (R)-Pantoate:NADP+ 2-oxidoreductase, EC 1.1.1.169
   Pantoate + NADP <=> 2-Dehydropantoate + NADPH + H+  (cytosol)
   Genes: sdz:Asd1617_00381 or stl:stu0092 or mcab:HXZ27_17690

2. Acetolactate Synthase, EC 2.2.1.6
   2 Pyruvate + H+ => ALCTT + CO2  (cytosol)
   Genes: stc:str1872 or stc:str0923 or stl:stu1873

3. 2,3-Dihydroxy-3-Methylbutanoate:Nadp+ Oxidoreductase (Isomerizing), EC 1.1.1.86
   NADPH + H+ + ALCTT <=> NADP + 2,3-Dihydroxy-isovalerate  (cytosol)
   Genes: stc:str1871

4. 2,3-Dihydroxy-3-methylbutanoate hydro-lyase, EC 4.2.1.9
   2,3-Dihydroxy-isovalerate => H2O + 3-Methyl-2-oxobutanoate  (cytosol)
   Genes: ste:STER_1566 or stl:stu1874 or slu:KE3_0255

5. ATP:pantothenate 4'-phosphotransferase, EC 2.7.1.33, 2.7.1.34
   Pantetheine + ATP <=> Phosphopantetheine + ADP + H+  (cytosol)
   Genes: stc:str0799

6. Pantetheine-Phosphate Adenylyltransferase, EC 2.7.7.3
   ATP + Phosphopantetheine => PPi + Dephospho-CoA  (cytosol)
   Genes: stc:str1648

7. Dephospho-Coa Kinase, EC 2.7.1.24
   Dephospho-CoA + ATP => ADP + CoA + H+  (cytosol)
   Genes: stu:STH8232_0813

8. ATP:pantothenate 4'-phosphotransferase, EC 2.7.1.33
   N-Pantothenoylcysteine + ATP <=> (R)-4'-Phosphopantothenoyl-L-cysteine + ADP + H+  (cytosol)
   Genes: stc:str0799

9. N-[(R)-4'-Phosphopantothenoyl]-L-cysteine carboxy-lyase, EC 4.1.1.36
   (R)-4'-Phosphopantothenoyl-L-cysteine + H+ => CO2 + Phosphopantetheine  (cytosol)
   Genes: stn:STND_0780

10. CoA:apo-[acyl-carrier-protein] pantetheinephosphotransferase, EC 2.7.8.-, 2.7.8.7
   apo-ACP + CoA <=> Adenosine 3-5-bisphosphate + ACP  (cytosol)
   Genes: stc:str1727

11. ATP:pantothenate 4-phosphotransferase
   PAN [extracellular] + H2O [cytosol] + ATP [cytosol] => ADP [cytosol] + Phosphate [cytosol] + H+ [cytosol] + PAN [cytosol]

12. ATP:pantothenate 4'-phosphotransferase, EC 2.7.1.33
   PAN + ATP <=> 4-phosphopantothenate + ADP + H+  (cytosol)
   Genes: stc:str0799

13. (R)-4'-Phosphopantothenate:L-Cysteine Ligase, EC 6.3.2.5
   4-phosphopantothenate + CTP + L-Cysteine => PPi + CMP + 2 H+ + (R)-4'-Phosphopantothenoyl-L-cysteine  (cytosol)
   Genes: stc:str0790

Genes: ste:STER_1566, stl:stu1874, slu:KE3_0255, stu:STH8232_0813, sdz:Asd1617_00381, stl:stu0092, mcab:HXZ27_17690, stc:str1872, stc:str0923, stl:stu1873, stc:str0799, stc:str0790, stc:str1727, stn:STND_0780, stc:str1871, stc:str1648

Subsystem: Pantothenate and CoA biosynthesis